Phenylpropanoid biosynthesis in Helicobacter pylori R32b
Subsystem of AGORA2 Helicobacter pylori R32b, a genome-scale metabolic model of Helicobacter pylori R32b, version 2.01. It holds 4 reactions and 2 genes.
Reactions are grouped by the subsystem they have in other AGORA2 strains.

1. Coniferyl aldehyde:NADP oxidoreductase (CALDHOR)
   Coniferaldehyde + Water + Nicotinamide adenine dinucleotide phosphate ⇌ Ferulate + 2 proton + Nicotinamide adenine dinucleotide phosphate - reduced  (cytoplasm)
   Genes: WP_000418343.1 or OUG_RS06475

2. Coniferyl aldehyde:NAD oxidoreductase (CALDOR)
   Coniferaldehyde + Water + Nicotinamide adenine dinucleotide ⇌ Ferulate + 2 proton + Nicotinamide adenine dinucleotide - reduced  (cytoplasm)
   Genes: OUG_RS06475 or WP_000418343.1

3. sinapoyl aldehyde:NADP oxidoreductase (SALDOR)
   Water + Nicotinamide adenine dinucleotide phosphate + Sinapaldehyde ⇌ 2 proton + Nicotinamide adenine dinucleotide phosphate - reduced + Sinapate  (cytoplasm)
   Genes: WP_000418343.1 or OUG_RS06475

4. sinapoyl aldehyde:NAD oxidoreductase (SPLALDOR)
   Water + Nicotinamide adenine dinucleotide + Sinapaldehyde ⇌ 2 proton + Nicotinamide adenine dinucleotide - reduced + Sinapate  (cytoplasm)
   Genes: WP_000418343.1 or OUG_RS06475